A KEGG organism pathway
Organism: Coxiella burnetii CbuK_Q154 (Prokaryotes > Bacteria > other Gammaproteobacteria > Coxiella)
Derived from the reference map by orthology, which does not show that the pathway is active here.

Reaction sequence 1:
(1) Phosphoenolpyruvate + D-Erythrose 4-phosphate => 2-Dehydro-3-deoxy-D-arabino-heptonate 7-phosphate. Phosphoenolpyruvate + D-Erythrose 4-phosphate + H2O <=> 2-Dehydro-3-deoxy-D-arabino-heptonate 7-phosphate + Orthophosphate (R01826, EC 2.5.1.54). Catalysed by 3-deoxy-7-phosphoheptulonate synthase: CbuK_0857.
(2) 2-Dehydro-3-deoxy-D-arabino-heptonate 7-phosphate => 3-Dehydroquinate. 2-Dehydro-3-deoxy-D-arabino-heptonate 7-phosphate <=> 3-Dehydroquinate + Orthophosphate (R03083, EC 4.2.3.4). Catalysed by 3-dehydroquinate synthase: aroB (CbuK_0192).
(3) 3-Dehydroquinate => 3-Dehydroshikimate. 3-Dehydroquinate <=> 3-Dehydroshikimate + H2O (R03084, EC 4.2.1.10). Catalysed by 3-dehydroquinate dehydratase I: aroD (CbuK_2120).
(4) 3-Dehydroshikimate => Shikimate. Shikimate + NADP+ <=> 3-Dehydroshikimate + NADPH + H+ (R02413, EC 1.1.1.25). Catalysed by shikimate dehydrogenase: aroE (CbuK_0199).
(5) Shikimate => Shikimate 3-phosphate. ATP + Shikimate <=> ADP + Shikimate 3-phosphate (R02412, EC 2.7.1.71). Catalysed by shikimate kinase: aroK (CbuK_0191).
(6) Shikimate 3-phosphate => 5-O-(1-Carboxyvinyl)-3-phosphoshikimate. Phosphoenolpyruvate + Shikimate 3-phosphate <=> Orthophosphate + 5-O-(1-Carboxyvinyl)-3-phosphoshikimate (R03460, EC 2.5.1.19). Catalysed by 3-phosphoshikimate 1-carboxyvinyltransferase: aroA (CbuK_1310).
(7) 5-O-(1-Carboxyvinyl)-3-phosphoshikimate => Chorismate. 5-O-(1-Carboxyvinyl)-3-phosphoshikimate <=> Chorismate + Orthophosphate (R01714, EC 4.2.3.5). Catalysed by chorismate synthase: aroC (CbuK_0741).

Reaction sequence 2:
(1) Glycerone phosphate <=> D-Glyceraldehyde 3-phosphate. D-Glyceraldehyde 3-phosphate <=> Glycerone phosphate (R01015, EC 5.3.1.1). Catalysed by triosephosphate isomerase (TIM): tpiA (CbuK_0582).
(2) D-Glyceraldehyde 3-phosphate <=> 3-Phospho-D-glyceroyl phosphate. D-Glyceraldehyde 3-phosphate + Orthophosphate + NAD+ <=> 3-Phospho-D-glyceroyl phosphate + NADH + H+ (R01061, EC 1.2.1.12). Catalysed by glyceraldehyde 3-phosphate dehydrogenase (phosphorylating): gap (CbuK_0073).
(3) 3-Phospho-D-glyceroyl phosphate <=> 3-Phospho-D-glycerate. ATP + 3-Phospho-D-glycerate <=> ADP + 3-Phospho-D-glyceroyl phosphate (R01512, EC 2.7.2.3). Catalysed by phosphoglycerate kinase: pgk (CbuK_0074).
(4) 3-Phospho-D-glycerate <=> 2-Phospho-D-glycerate. 2-Phospho-D-glycerate <=> 3-Phospho-D-glycerate (R01518, EC 5.4.2.12). Catalysed by 2,3-bisphosphoglycerate-independent phosphoglycerate mutase: gpmI (CbuK_1762).
(5) 2-Phospho-D-glycerate <=> Phosphoenolpyruvate. 2-Phospho-D-glycerate <=> Phosphoenolpyruvate + H2O (R00658, EC 4.2.1.11). Catalysed by enolase 1/2/3: eno (CbuK_0336).
(6) Phosphoenolpyruvate => Pyruvate. ATP + Pyruvate <=> ADP + Phosphoenolpyruvate (R00200, EC 2.7.1.40). Catalysed by pyruvate kinase: pyk (CbuK_0075).

Reaction sequence 3:
(1) D-Fructose 6-phosphate + D-Glyceraldehyde 3-phosphate <=> D-Erythrose 4-phosphate + D-Xylulose 5-phosphate (R01067, EC 2.2.1.1). Catalysed by transketolase: tkt (CbuK_0072).
(2) D-Erythrose 4-phosphate + D-Fructose 6-phosphate <=> Sedoheptulose 7-phosphate + D-Glyceraldehyde 3-phosphate. Sedoheptulose 7-phosphate + D-Glyceraldehyde 3-phosphate <=> D-Erythrose 4-phosphate + D-Fructose 6-phosphate (R08575, EC 2.2.1.2). Catalysed by transaldolase: CbuK_1580.
(3) Sedoheptulose 7-phosphate + D-Glyceraldehyde 3-phosphate <=> D-Ribose 5-phosphate + D-Xylulose 5-phosphate (R01641, EC 2.2.1.1). Catalysed by transketolase: tkt.
(4) D-Xylulose 5-phosphate <=> D-Ribulose 5-phosphate. D-Ribulose 5-phosphate <=> D-Xylulose 5-phosphate (R01529, EC 5.1.3.1). Catalysed by ribulose-phosphate 3-epimerase: rpe (CbuK_0172).
(5) D-Ribulose 5-phosphate <=> D-Ribose 5-phosphate. D-Ribose 5-phosphate <=> D-Ribulose 5-phosphate (R01056, EC 5.3.1.6). Catalysed by ribose 5-phosphate isomerase A: rpiA (CbuK_0214).

Reaction sequence 4:
(1) 3-Phospho-D-glycerate <=> 3-Phosphonooxypyruvate. 3-Phospho-D-glycerate + NAD+ <=> 3-Phosphonooxypyruvate + NADH + H+ (R01513, EC 1.1.1.95). Catalysed by D-3-phosphoglycerate dehydrogenase / 2-oxoglutarate reductase: CbuK_0275.
(2) 3-Phosphonooxypyruvate <=> O-Phospho-L-serine. O-Phospho-L-serine + 2-Oxoglutarate <=> 3-Phosphonooxypyruvate + L-Glutamate (R04173, EC 2.6.1.52). Catalysed by phosphoserine aminotransferase: serC (CbuK_1311).
(3) O-Phospho-L-serine => L-Serine. O-Phospho-L-serine + H2O <=> L-Serine + Orthophosphate (R00582, EC 3.1.3.3). Catalysed by phosphoserine phosphatase: CbuK_0277.

Reaction sequence 5:
(1) Oxaloacetate + Acetyl-CoA => Citrate. Citrate + CoA <=> Acetyl-CoA + H2O + Oxaloacetate (R00351, EC 2.3.3.1, 2.3.3.5). Catalysed by citrate synthase: gltA (CbuK_1483); 2-methylcitrate synthase: prpC (CbuK_0642).
(2) Citrate => Isocitrate. Citrate <=> cis-Aconitate + H2O (R01325, EC 4.2.1.3). Catalysed by aconitate hydratase A / 2-methylisocitrate dehydratase: acnA (CbuK_0289). Then: Isocitrate <=> cis-Aconitate + H2O (R01900, EC 4.2.1.3). Catalysed by aconitate hydratase A / 2-methylisocitrate dehydratase: acnA. Alternatively: Citrate <=> Isocitrate (R01324, EC 4.2.1.3). Catalysed by aconitate hydratase A / 2-methylisocitrate dehydratase: acnA.
(3) Isocitrate => 2-Oxoglutarate. Isocitrate + NADP+ <=> Oxalosuccinate + NADPH + H+ (R01899, EC 1.1.1.42). Catalysed by isocitrate dehydrogenase: icd (CbuK_1064). Then: Oxalosuccinate <=> 2-Oxoglutarate + CO2 (R00268, EC 1.1.1.42). Catalysed by isocitrate dehydrogenase: icd. Alternatively: Isocitrate + NADP+ <=> 2-Oxoglutarate + CO2 + NADPH + H+ (R00267, EC 1.1.1.42). Catalysed by isocitrate dehydrogenase: icd.

Reaction sequence 6 (genes listed for only part of it):
(1) L-Aspartate => 4-Phospho-L-aspartate. ATP + L-Aspartate <=> ADP + 4-Phospho-L-aspartate (R00480, EC 2.7.2.4). Catalysed by aspartate kinase: lysC (CbuK_0787).
(2) 4-Phospho-L-aspartate => L-Aspartate 4-semialdehyde. L-Aspartate 4-semialdehyde + Orthophosphate + NADP+ <=> 4-Phospho-L-aspartate + NADPH + H+ (R02291, EC 1.2.1.11). Catalysed by aspartate-semialdehyde dehydrogenase: asd (CbuK_0742).
(3) L-Aspartate 4-semialdehyde => (2S,4S)-4-Hydroxy-2,3,4,5-tetrahydrodipicolinate. L-Aspartate 4-semialdehyde + Pyruvate <=> (2S,4S)-4-Hydroxy-2,3,4,5-tetrahydrodipicolinate + H2O (R10147, EC 4.3.3.7). Catalysed by 4-hydroxy-tetrahydrodipicolinate synthase: dapA (CbuK_1082).
(4) (2S,4S)-4-Hydroxy-2,3,4,5-tetrahydrodipicolinate => 2,3,4,5-Tetrahydrodipicolinate. 2,3,4,5-Tetrahydrodipicolinate + NAD+ + H2O <=> (2S,4S)-4-Hydroxy-2,3,4,5-tetrahydrodipicolinate + NADH + H+ (R04198, EC 1.17.1.8). Catalysed by 4-hydroxy-tetrahydrodipicolinate reductase: dapB (CbuK_0303). Alternatively: 2,3,4,5-Tetrahydrodipicolinate + NADP+ + H2O <=> (2S,4S)-4-Hydroxy-2,3,4,5-tetrahydrodipicolinate + NADPH + H+ (R04199, EC 1.17.1.8). Catalysed by 4-hydroxy-tetrahydrodipicolinate reductase: dapB.
(5) 2,3,4,5-Tetrahydrodipicolinate => N-Succinyl-2-L-amino-6-oxoheptanedioate. Succinyl-CoA + 2,3,4,5-Tetrahydrodipicolinate + H2O <=> CoA + N-Succinyl-2-L-amino-6-oxoheptanedioate (R04365, EC 2.3.1.117). Catalysed by 2,3,4,5-tetrahydropyridine-2,6-dicarboxylate N-succinyltransferase: dapD (CbuK_1591).
(6) N-Succinyl-2-L-amino-6-oxoheptanedioate => N-Succinyl-LL-2,6-diaminoheptanedioate. Reaction R04475. No gene is listed for this step.
(7) N-Succinyl-LL-2,6-diaminoheptanedioate => LL-2,6-Diaminoheptanedioate. N-Succinyl-LL-2,6-diaminoheptanedioate + H2O <=> Succinate + LL-2,6-Diaminoheptanedioate (R02734, EC 3.5.1.18). Catalysed by succinyl-diaminopimelate desuccinylase: dapE (CbuK_1592).
(8) LL-2,6-Diaminoheptanedioate <=> meso-2,6-Diaminoheptanedioate (R02735, EC 5.1.1.7). Catalysed by diaminopimelate epimerase: dapF (CbuK_2021).
(9) meso-2,6-Diaminoheptanedioate => L-Lysine. Reaction R00451. No gene is listed for this step.

Reaction sequence 7 (genes listed for only part of it):
(1) Chorismate => Anthranilate. Chorismate + Ammonia <=> Anthranilate + Pyruvate + H2O (R00985, EC 4.1.3.27). Catalysed by anthranilate synthase component I: trpE (CbuK_1019). Alternatively: Chorismate + L-Glutamine <=> Anthranilate + Pyruvate + L-Glutamate (R00986, EC 4.1.3.27). Catalysed by anthranilate synthase component I: trpE.
(2) Anthranilate => N-(5-Phospho-D-ribosyl)anthranilate. Reaction R01073. No gene is listed for this step.
(3) N-(5-Phospho-D-ribosyl)anthranilate <=> 1-(2-Carboxyphenylamino)-1-deoxy-D-ribulose 5-phosphate (R03509, EC 5.3.1.24). Catalysed by phosphoribosylanthranilate isomerase: trpBF (CbuK_1022).
(4) 1-(2-Carboxyphenylamino)-1-deoxy-D-ribulose 5-phosphate => Indoleglycerol phosphate. 1-(2-Carboxyphenylamino)-1-deoxy-D-ribulose 5-phosphate <=> Indoleglycerol phosphate + CO2 + H2O (R03508, EC 4.1.1.48). Catalysed by indole-3-glycerol phosphate synthase: trpC (CbuK_1021).
(5) Indoleglycerol phosphate => L-Tryptophan. L-Serine + Indoleglycerol phosphate <=> L-Tryptophan + D-Glyceraldehyde 3-phosphate + H2O (R02722, EC 4.2.1.20). Catalysed by tryptophan synthase alpha chain: trpA (CbuK_1023); tryptophan synthase beta chain: trpBF.

Reaction sequence 8 (genes listed for only part of it):
(1) D-Ribulose 5-phosphate + Formaldehyde <=> D-arabino-Hex-3-ulose 6-phosphate. Reaction R05338. No gene is listed for this step.
(2) D-arabino-Hex-3-ulose 6-phosphate <=> D-Fructose 6-phosphate. Reaction R05339. No gene is listed for this step.
(3) D-Fructose 6-phosphate <=> D-Fructose 1,6-bisphosphate. ATP + D-Fructose 6-phosphate <=> ADP + D-Fructose 1,6-bisphosphate (R00756, EC 2.7.1.11). Catalysed by 6-phosphofructokinase 1: pfkA (CbuK_0538); ATP-dependent phosphofructokinase / diphosphate-dependent phosphofructokinase: CbuK_1135.
(4) D-Fructose 1,6-bisphosphate <=> D-Glyceraldehyde 3-phosphate. D-Fructose 1,6-bisphosphate <=> Glycerone phosphate + D-Glyceraldehyde 3-phosphate (R01068, EC 4.1.2.13). Catalysed by fructose 1,6-bisphosphate aldolase/phosphatase: CbuK_1341; fructose-bisphosphate aldolase, class II: fbaA (CbuK_0230).

Further reactions:
  3-Methyl-2-oxobutanoic acid <=> L-Valine. L-Valine + 2-Oxoglutarate <=> 3-Methyl-2-oxobutanoic acid + L-Glutamate (R01214, EC 2.6.1.42). Catalysed by branched-chain amino acid aminotransferase: CbuK_1649.
  (S)-3-Methyl-2-oxopentanoic acid <=> L-Isoleucine. L-Isoleucine + 2-Oxoglutarate <=> (S)-3-Methyl-2-oxopentanoic acid + L-Glutamate (R02199, EC 2.6.1.42). Catalysed by branched-chain amino acid aminotransferase: CbuK_1649.
  L-Cystathionine => L-Homocysteine. L-Cystathionine + H2O <=> L-Homocysteine + Ammonia + Pyruvate (R01286, EC 4.4.1.13). Catalysed by cysteine-S-conjugate beta-lyase: metC (CbuK_2076).
  L-Homocysteine => L-Methionine. 5-Methyltetrahydropteroyltri-L-glutamate + L-Homocysteine <=> Tetrahydropteroyltri-L-glutamate + L-Methionine (R04405, EC 2.1.1.14). Catalysed by 5-methyltetrahydropteroyltriglutamate--homocysteine methyltransferase: metE (CbuK_2095).
  L-Methionine => S-Adenosyl-L-methionine. Orthophosphate + Diphosphate + S-Adenosyl-L-methionine <=> ATP + L-Methionine + H2O (R00177, EC 2.5.1.6). Catalysed by S-adenosylmethionine synthetase: metK (CbuK_2082).
  (S)-1-Pyrroline-5-carboxylate => L-Proline. L-Proline + NADP+ <=> (S)-1-Pyrroline-5-carboxylate + NADPH + H+ (R01251, EC 1.5.1.2). Catalysed by pyrroline-5-carboxylate reductase: proC (CbuK_2140).
  Phenylpyruvate => L-Phenylalanine. L-Phenylalanine + 2-Oxoglutarate <=> Phenylpyruvate + L-Glutamate (R00694, EC 2.6.1.1). Catalysed by aspartate aminotransferase: aspC (CbuK_1319).
  3-(4-Hydroxyphenyl)pyruvate => L-Tyrosine. L-Tyrosine + 2-Oxoglutarate <=> 3-(4-Hydroxyphenyl)pyruvate + L-Glutamate (R00734, EC 2.6.1.1). Catalysed by aspartate aminotransferase: aspC.
  O-Acetyl-L-serine + Hydrogen sulfide => L-Cysteine. O-Acetyl-L-serine + Hydrogen sulfide <=> L-Cysteine + Acetate (R00897, EC 2.5.1.47). Catalysed by cysteine synthase: CbuK_2075.
  D-Ribose 5-phosphate => 5-Phospho-alpha-D-ribose 1-diphosphate. ATP + D-Ribose 5-phosphate <=> AMP + 5-Phospho-alpha-D-ribose 1-diphosphate (R01049, EC 2.7.6.1). Catalysed by ribose-phosphate pyrophosphokinase: prs (CbuK_0127).
  L-Aspartate <=> Oxaloacetate. L-Aspartate + 2-Oxoglutarate <=> Oxaloacetate + L-Glutamate (R00355, EC 2.6.1.1). Catalysed by aspartate aminotransferase: aspC.
  L-Aspartate => L-Asparagine. ATP + L-Aspartate + L-Glutamine + H2O <=> AMP + Diphosphate + L-Asparagine + L-Glutamate (R00578, EC 6.3.5.4). Catalysed by asparagine synthase (glutamine-hydrolysing): asnB1.1 (CbuK_0699), asnB1.2 (CbuK_0708).
  L-Glutamate => L-Glutamine. ATP + L-Glutamate + Ammonia <=> ADP + Orthophosphate + L-Glutamine (R00253, EC 6.3.1.2). Catalysed by glutamine synthetase: glnA (CbuK_1353).
  Glycine <=> L-Serine. 5,10-Methylenetetrahydrofolate + Glycine + H2O <=> Tetrahydrofolate + L-Serine (R00945, EC 2.1.2.1). Catalysed by glycine hydroxymethyltransferase: glyA (CbuK_1492).
  L-Serine => Pyruvate. L-Serine <=> Pyruvate + Ammonia (R00220, EC 4.3.1.17). Catalysed by L-serine dehydratase: sdaA (CbuK_0384).
  L-Ornithine => L-Proline. L-Ornithine <=> L-Proline + Ammonia (R00671, EC 4.3.1.12). Catalysed by ornithine cyclodeaminase: arcB (CbuK_0280).
  (S)-1-Pyrroline-5-carboxylate => L-Proline. L-Proline + NAD+ <=> (S)-1-Pyrroline-5-carboxylate + NADH + H+ (R01248, EC 1.5.1.2). Catalysed by pyrroline-5-carboxylate reductase: proC.
  O-Phospho-L-serine => L-Cysteine. O-Phospho-L-serine + Hydrogen sulfide <=> L-Cysteine + Orthophosphate (R07274, EC 2.5.1.47). Catalysed by cysteine synthase: CbuK_2075.
  L-Leucine <=> 4-Methyl-2-oxopentanoate. L-Leucine + 2-Oxoglutarate <=> 4-Methyl-2-oxopentanoate + L-Glutamate (R01090, EC 2.6.1.42). Catalysed by branched-chain amino acid aminotransferase: CbuK_1649.

Name of this pathway: Biosynthesis of amino acids - Coxiella burnetii CbuK_Q154
KEGG pathway cbc01230
Class: Pathway map

This map presents a modular architecture of the biosynthesis pathways of twenty amino acids, which may be viewed as consisting of the core part and its extensions. The core part is the KEGG module for conversion of three-carbon compounds from glyceraldehyde-3P to pyruvate, together with the pathways around serine and glycine. This KEGG module is the most conserved one in the KEGG MODULE database and is found in almost all the completely sequenced genomes. The extensions are the pathways containing the reaction modules RM001, RM033, RM032, and RM002 for biosynthesis of branched-chain amino acids (left) and basic amino acids (bottom), and the pathways for biosynthesis of histidine and aromatic amino acids (top right). It is interesting to note that the so-called essential amino acids that cannot be synthesized in human and other organisms generally appear in these extensions. Furthermore, the bottom extension of basic amino acids appears to be most divergent containing multiple pathways for lysine biosynthesis and multiple gene sets for arginine biosynthesis.

Modules complete in this genome:
  Serine biosynthesis, glycerate-3P => serine (M00020)
  Shikimate pathway, phosphoenolpyruvate + erythrose-4P => chorismate (M00022)
  Citrate cycle, first carbon oxidation, oxaloacetate => 2-oxoglutarate (M00010)
  Glycolysis, core module involving three-carbon compounds (M00002)
  PRPP biosynthesis, ribose-5P => PRPP (M00005)
  Pentose phosphate pathway, non-oxidative phase, fructose-6P => ribose-5P (M00007)
